Reactions with no subsystem in an organism or community that the file does not name (part 81 of 112)
Subsystem of pcSecKmarx (edkerk/pcSecYeastSpecies), a genome-scale metabolic model of an organism or community that the file does not name. It holds 17112 reactions and 738 genes.

- 1091 ATP + 2182 H2O + 1091 GTP + 32 Val-tRNA(Val) + 31 Ile-tRNA(Ile) + 39 Leu-tRNA(Leu) + 12 Trp-tRNA(Trp) + 9 Met-tRNA(Met) + 16 Cys-tRNA(Cys) + 18 His-tRNA(His) + 21 Tyr-tRNA(Tyr) + 39 Ala-tRNA(Ala) + 28 Asn-tRNA(Asn) + 9 Gln-tRNA(Gln) + 33 Gly-tRNA(Gly) + 29 Lys-tRNA(Lys) + 16 Phe-tRNA(Phe) + 25 Pro-tRNA(Pro) + 47 Ser-tRNA(Ser) + 48 Thr-tRNA(Thr) + 40 Asp-tRNA(Asp) + 25 s_0428 + 28 s_0748 -> 2182 H+ + 1091 ADP + 2182 phosphate + 1091 GDP + 32 tRNA(Val), cytoplasmic + 31 tRNA(Ile), cytoplasmic + 39 tRNA(Leu), cytoplasmic + 12 tRNA(Trp), cytoplasmic + 9 tRNA(Met), cytoplasmic + 16 tRNA(Cys), cytoplasmic + 18 tRNA(His), cytoplasmic + 21 tRNA(Tyr), cytoplasmic + 39 tRNA(Ala), cytoplasmic + 28 tRNA(Asn), cytoplasmic + 9 tRNA(Gln), cytoplasmic + 33 tRNA(Gly), cytoplasmic + 29 tRNA(Lys), cytoplasmic + 16 tRNA(Phe), cytoplasmic + 25 tRNA(Pro), cytoplasmic + 47 tRNA(Ser), cytoplasmic + 48 tRNA(Thr), cytoplasmic + 40 tRNA(Asp), cytoplasmic + KLMA 30505 peptide + 25 s_1583 + 28 s_1591 in the cytoplasm. r_KLMA_30505_peptide_translation, no gene assigned.
- 1109 ATP + 2218 H2O + 1109 GTP + 47 Val-tRNA(Val) + 35 Ile-tRNA(Ile) + 55 Leu-tRNA(Leu) + 14 Trp-tRNA(Trp) + 14 Met-tRNA(Met) + 17 Cys-tRNA(Cys) + 9 His-tRNA(His) + 19 Tyr-tRNA(Tyr) + 50 Ala-tRNA(Ala) + 25 Asn-tRNA(Asn) + 8 Gln-tRNA(Gln) + 45 Gly-tRNA(Gly) + 22 Lys-tRNA(Lys) + 43 Phe-tRNA(Phe) + 17 Pro-tRNA(Pro) + 55 Ser-tRNA(Ser) + 34 Thr-tRNA(Thr) + 12 Asp-tRNA(Asp) + 12 s_0428 + 21 s_0748 -> 2218 H+ + 1109 ADP + 2218 phosphate + 1109 GDP + 47 tRNA(Val), cytoplasmic + 35 tRNA(Ile), cytoplasmic + 55 tRNA(Leu), cytoplasmic + 14 tRNA(Trp), cytoplasmic + 14 tRNA(Met), cytoplasmic + 17 tRNA(Cys), cytoplasmic + 9 tRNA(His), cytoplasmic + 19 tRNA(Tyr), cytoplasmic + 50 tRNA(Ala), cytoplasmic + 25 tRNA(Asn), cytoplasmic + 8 tRNA(Gln), cytoplasmic + 45 tRNA(Gly), cytoplasmic + 22 tRNA(Lys), cytoplasmic + 43 tRNA(Phe), cytoplasmic + 17 tRNA(Pro), cytoplasmic + 55 tRNA(Ser), cytoplasmic + 34 tRNA(Thr), cytoplasmic + 12 tRNA(Asp), cytoplasmic + KLMA 30509 peptide + 12 s_1583 + 21 s_1591 in the cytoplasm. r_KLMA_30509_peptide_translation, no gene assigned.
- 377 ATP + 754 H2O + 377 GTP + 11 Val-tRNA(Val) + 16 Ile-tRNA(Ile) + 15 Leu-tRNA(Leu) + 2 Trp-tRNA(Trp) + 4 Met-tRNA(Met) + 2 Cys-tRNA(Cys) + 3 His-tRNA(His) + 9 Tyr-tRNA(Tyr) + 8 Ala-tRNA(Ala) + 9 Asn-tRNA(Asn) + 7 Gln-tRNA(Gln) + 13 Gly-tRNA(Gly) + 11 Lys-tRNA(Lys) + 7 Phe-tRNA(Phe) + 17 Pro-tRNA(Pro) + 9 Ser-tRNA(Ser) + 14 Thr-tRNA(Thr) + 13 Asp-tRNA(Asp) + 7 s_0428 + 11 s_0748 -> 754 H+ + 377 ADP + 754 phosphate + 377 GDP + 11 tRNA(Val), cytoplasmic + 16 tRNA(Ile), cytoplasmic + 15 tRNA(Leu), cytoplasmic + 2 tRNA(Trp), cytoplasmic + 4 tRNA(Met), cytoplasmic + 2 tRNA(Cys), cytoplasmic + 3 tRNA(His), cytoplasmic + 9 tRNA(Tyr), cytoplasmic + 8 tRNA(Ala), cytoplasmic + 9 tRNA(Asn), cytoplasmic + 7 tRNA(Gln), cytoplasmic + 13 tRNA(Gly), cytoplasmic + 11 tRNA(Lys), cytoplasmic + 7 tRNA(Phe), cytoplasmic + 17 tRNA(Pro), cytoplasmic + 9 tRNA(Ser), cytoplasmic + 14 tRNA(Thr), cytoplasmic + 13 tRNA(Asp), cytoplasmic + KLMA 30523 peptide + 7 s_1583 + 11 s_1591 in the cytoplasm. r_KLMA_30523_peptide_translation, no gene assigned.
- 657 ATP + 1314 H2O + 657 GTP + 20 Val-tRNA(Val) + 30 Ile-tRNA(Ile) + 38 Leu-tRNA(Leu) + 2 Trp-tRNA(Trp) + 6 Met-tRNA(Met) + 9 Cys-tRNA(Cys) + 4 His-tRNA(His) + 4 Tyr-tRNA(Tyr) + 17 Ala-tRNA(Ala) + 7 Asn-tRNA(Asn) + 7 Gln-tRNA(Gln) + 24 Gly-tRNA(Gly) + 24 Lys-tRNA(Lys) + 8 Phe-tRNA(Phe) + 14 Pro-tRNA(Pro) + 24 Ser-tRNA(Ser) + 19 Thr-tRNA(Thr) + 23 Asp-tRNA(Asp) + 20 s_0428 + 28 s_0748 -> 1314 H+ + 657 ADP + 1314 phosphate + 657 GDP + 20 tRNA(Val), cytoplasmic + 30 tRNA(Ile), cytoplasmic + 38 tRNA(Leu), cytoplasmic + 2 tRNA(Trp), cytoplasmic + 6 tRNA(Met), cytoplasmic + 9 tRNA(Cys), cytoplasmic + 4 tRNA(His), cytoplasmic + 4 tRNA(Tyr), cytoplasmic + 17 tRNA(Ala), cytoplasmic + 7 tRNA(Asn), cytoplasmic + 7 tRNA(Gln), cytoplasmic + 24 tRNA(Gly), cytoplasmic + 24 tRNA(Lys), cytoplasmic + 8 tRNA(Phe), cytoplasmic + 14 tRNA(Pro), cytoplasmic + 24 tRNA(Ser), cytoplasmic + 19 tRNA(Thr), cytoplasmic + 23 tRNA(Asp), cytoplasmic + KLMA 30526 peptide + 20 s_1583 + 28 s_1591 in the cytoplasm. r_KLMA_30526_peptide_translation, no gene assigned.
- 1413 ATP + 2826 H2O + 1413 GTP + 53 Val-tRNA(Val) + 48 Ile-tRNA(Ile) + 60 Leu-tRNA(Leu) + 9 Trp-tRNA(Trp) + 13 Met-tRNA(Met) + 10 Cys-tRNA(Cys) + 11 His-tRNA(His) + 19 Tyr-tRNA(Tyr) + 63 Ala-tRNA(Ala) + 40 Asn-tRNA(Asn) + 22 Gln-tRNA(Gln) + 61 Gly-tRNA(Gly) + 49 Lys-tRNA(Lys) + 18 Phe-tRNA(Phe) + 34 Pro-tRNA(Pro) + 58 Ser-tRNA(Ser) + 38 Thr-tRNA(Thr) + 34 Asp-tRNA(Asp) + 22 s_0428 + 44 s_0748 -> 2826 H+ + 1413 ADP + 2826 phosphate + 1413 GDP + 53 tRNA(Val), cytoplasmic + 48 tRNA(Ile), cytoplasmic + 60 tRNA(Leu), cytoplasmic + 9 tRNA(Trp), cytoplasmic + 13 tRNA(Met), cytoplasmic + 10 tRNA(Cys), cytoplasmic + 11 tRNA(His), cytoplasmic + 19 tRNA(Tyr), cytoplasmic + 63 tRNA(Ala), cytoplasmic + 40 tRNA(Asn), cytoplasmic + 22 tRNA(Gln), cytoplasmic + 61 tRNA(Gly), cytoplasmic + 49 tRNA(Lys), cytoplasmic + 18 tRNA(Phe), cytoplasmic + 34 tRNA(Pro), cytoplasmic + 58 tRNA(Ser), cytoplasmic + 38 tRNA(Thr), cytoplasmic + 34 tRNA(Asp), cytoplasmic + KLMA 30527 peptide + 22 s_1583 + 44 s_1591 in the cytoplasm. r_KLMA_30527_peptide_translation, no gene assigned.
- 1145 ATP + 2290 H2O + 1145 GTP + 38 Val-tRNA(Val) + 30 Ile-tRNA(Ile) + 51 Leu-tRNA(Leu) + 5 Trp-tRNA(Trp) + 17 Met-tRNA(Met) + 6 Cys-tRNA(Cys) + 22 His-tRNA(His) + 17 Tyr-tRNA(Tyr) + 64 Ala-tRNA(Ala) + 27 Asn-tRNA(Asn) + 19 Gln-tRNA(Gln) + 40 Gly-tRNA(Gly) + 34 Lys-tRNA(Lys) + 18 Phe-tRNA(Phe) + 26 Pro-tRNA(Pro) + 45 Ser-tRNA(Ser) + 24 Thr-tRNA(Thr) + 30 Asp-tRNA(Asp) + 26 s_0428 + 33 s_0748 -> 2290 H+ + 1145 ADP + 2290 phosphate + 1145 GDP + 38 tRNA(Val), cytoplasmic + 30 tRNA(Ile), cytoplasmic + 51 tRNA(Leu), cytoplasmic + 5 tRNA(Trp), cytoplasmic + 17 tRNA(Met), cytoplasmic + 6 tRNA(Cys), cytoplasmic + 22 tRNA(His), cytoplasmic + 17 tRNA(Tyr), cytoplasmic + 64 tRNA(Ala), cytoplasmic + 27 tRNA(Asn), cytoplasmic + 19 tRNA(Gln), cytoplasmic + 40 tRNA(Gly), cytoplasmic + 34 tRNA(Lys), cytoplasmic + 18 tRNA(Phe), cytoplasmic + 26 tRNA(Pro), cytoplasmic + 45 tRNA(Ser), cytoplasmic + 24 tRNA(Thr), cytoplasmic + 30 tRNA(Asp), cytoplasmic + KLMA 30530 peptide + 26 s_1583 + 33 s_1591 in the cytoplasm. r_KLMA_30530_peptide_translation, no gene assigned.
- 1293 ATP + 2586 H2O + 1293 GTP + 47 Val-tRNA(Val) + 35 Ile-tRNA(Ile) + 85 Leu-tRNA(Leu) + 15 Trp-tRNA(Trp) + 15 Met-tRNA(Met) + 5 Cys-tRNA(Cys) + 16 His-tRNA(His) + 28 Tyr-tRNA(Tyr) + 31 Ala-tRNA(Ala) + 37 Asn-tRNA(Asn) + 23 Gln-tRNA(Gln) + 25 Gly-tRNA(Gly) + 32 Lys-tRNA(Lys) + 51 Phe-tRNA(Phe) + 18 Pro-tRNA(Pro) + 67 Ser-tRNA(Ser) + 23 Thr-tRNA(Thr) + 31 Asp-tRNA(Asp) + 26 s_0428 + 36 s_0748 -> 2586 H+ + 1293 ADP + 2586 phosphate + 1293 GDP + 47 tRNA(Val), cytoplasmic + 35 tRNA(Ile), cytoplasmic + 85 tRNA(Leu), cytoplasmic + 15 tRNA(Trp), cytoplasmic + 15 tRNA(Met), cytoplasmic + 5 tRNA(Cys), cytoplasmic + 16 tRNA(His), cytoplasmic + 28 tRNA(Tyr), cytoplasmic + 31 tRNA(Ala), cytoplasmic + 37 tRNA(Asn), cytoplasmic + 23 tRNA(Gln), cytoplasmic + 25 tRNA(Gly), cytoplasmic + 32 tRNA(Lys), cytoplasmic + 51 tRNA(Phe), cytoplasmic + 18 tRNA(Pro), cytoplasmic + 67 tRNA(Ser), cytoplasmic + 23 tRNA(Thr), cytoplasmic + 31 tRNA(Asp), cytoplasmic + KLMA 30539 peptide + 26 s_1583 + 36 s_1591 in the cytoplasm. r_KLMA_30539_peptide_translation, no gene assigned.
- 773 ATP + 1546 H2O + 773 GTP + 26 Val-tRNA(Val) + 27 Ile-tRNA(Ile) + 44 Leu-tRNA(Leu) + 10 Met-tRNA(Met) + 9 Cys-tRNA(Cys) + 7 His-tRNA(His) + 14 Tyr-tRNA(Tyr) + 18 Ala-tRNA(Ala) + 33 Asn-tRNA(Asn) + 20 Gln-tRNA(Gln) + 27 Gly-tRNA(Gly) + 27 Lys-tRNA(Lys) + 16 Phe-tRNA(Phe) + 13 Pro-tRNA(Pro) + 23 Ser-tRNA(Ser) + 20 Thr-tRNA(Thr) + 19 Asp-tRNA(Asp) + 11 s_0428 + 22 s_0748 -> 1546 H+ + 773 ADP + 1546 phosphate + 773 GDP + 26 tRNA(Val), cytoplasmic + 27 tRNA(Ile), cytoplasmic + 44 tRNA(Leu), cytoplasmic + 10 tRNA(Met), cytoplasmic + 9 tRNA(Cys), cytoplasmic + 7 tRNA(His), cytoplasmic + 14 tRNA(Tyr), cytoplasmic + 18 tRNA(Ala), cytoplasmic + 33 tRNA(Asn), cytoplasmic + 20 tRNA(Gln), cytoplasmic + 27 tRNA(Gly), cytoplasmic + 27 tRNA(Lys), cytoplasmic + 16 tRNA(Phe), cytoplasmic + 13 tRNA(Pro), cytoplasmic + 23 tRNA(Ser), cytoplasmic + 20 tRNA(Thr), cytoplasmic + 19 tRNA(Asp), cytoplasmic + KLMA 30545 peptide + 11 s_1583 + 22 s_1591 in the cytoplasm. r_KLMA_30545_peptide_translation, no gene assigned.
- 1137 ATP + 2274 H2O + 1137 GTP + 34 Val-tRNA(Val) + 38 Ile-tRNA(Ile) + 56 Leu-tRNA(Leu) + 10 Trp-tRNA(Trp) + 14 Met-tRNA(Met) + 8 Cys-tRNA(Cys) + 18 His-tRNA(His) + 20 Tyr-tRNA(Tyr) + 27 Ala-tRNA(Ala) + 37 Asn-tRNA(Asn) + 21 Gln-tRNA(Gln) + 35 Gly-tRNA(Gly) + 44 Lys-tRNA(Lys) + 29 Phe-tRNA(Phe) + 27 Pro-tRNA(Pro) + 33 Ser-tRNA(Ser) + 25 Thr-tRNA(Thr) + 33 Asp-tRNA(Asp) + 21 s_0428 + 38 s_0748 -> 2274 H+ + 1137 ADP + 2274 phosphate + 1137 GDP + 34 tRNA(Val), cytoplasmic + 38 tRNA(Ile), cytoplasmic + 56 tRNA(Leu), cytoplasmic + 10 tRNA(Trp), cytoplasmic + 14 tRNA(Met), cytoplasmic + 8 tRNA(Cys), cytoplasmic + 18 tRNA(His), cytoplasmic + 20 tRNA(Tyr), cytoplasmic + 27 tRNA(Ala), cytoplasmic + 37 tRNA(Asn), cytoplasmic + 21 tRNA(Gln), cytoplasmic + 35 tRNA(Gly), cytoplasmic + 44 tRNA(Lys), cytoplasmic + 29 tRNA(Phe), cytoplasmic + 27 tRNA(Pro), cytoplasmic + 33 tRNA(Ser), cytoplasmic + 25 tRNA(Thr), cytoplasmic + 33 tRNA(Asp), cytoplasmic + KLMA 30556 peptide + 21 s_1583 + 38 s_1591 in the cytoplasm. r_KLMA_30556_peptide_translation, no gene assigned.
- 729 ATP + 1458 H2O + 729 GTP + 23 Val-tRNA(Val) + 25 Ile-tRNA(Ile) + 29 Leu-tRNA(Leu) + 6 Trp-tRNA(Trp) + 10 Met-tRNA(Met) + 13 Cys-tRNA(Cys) + 9 His-tRNA(His) + 17 Tyr-tRNA(Tyr) + 10 Ala-tRNA(Ala) + 18 Asn-tRNA(Asn) + 14 Gln-tRNA(Gln) + 12 Gly-tRNA(Gly) + 29 Lys-tRNA(Lys) + 24 Phe-tRNA(Phe) + 12 Pro-tRNA(Pro) + 26 Ser-tRNA(Ser) + 22 Thr-tRNA(Thr) + 27 Asp-tRNA(Asp) + 10 s_0428 + 28 s_0748 -> 1458 H+ + 729 ADP + 1458 phosphate + 729 GDP + 23 tRNA(Val), cytoplasmic + 25 tRNA(Ile), cytoplasmic + 29 tRNA(Leu), cytoplasmic + 6 tRNA(Trp), cytoplasmic + 10 tRNA(Met), cytoplasmic + 13 tRNA(Cys), cytoplasmic + 9 tRNA(His), cytoplasmic + 17 tRNA(Tyr), cytoplasmic + 10 tRNA(Ala), cytoplasmic + 18 tRNA(Asn), cytoplasmic + 14 tRNA(Gln), cytoplasmic + 12 tRNA(Gly), cytoplasmic + 29 tRNA(Lys), cytoplasmic + 24 tRNA(Phe), cytoplasmic + 12 tRNA(Pro), cytoplasmic + 26 tRNA(Ser), cytoplasmic + 22 tRNA(Thr), cytoplasmic + 27 tRNA(Asp), cytoplasmic + KLMA 30557 peptide + 10 s_1583 + 28 s_1591 in the cytoplasm. r_KLMA_30557_peptide_translation, no gene assigned.
- 595 ATP + 1190 H2O + 595 GTP + 26 Val-tRNA(Val) + 13 Ile-tRNA(Ile) + 34 Leu-tRNA(Leu) + 8 Trp-tRNA(Trp) + 5 Met-tRNA(Met) + Cys-tRNA(Cys) + 12 His-tRNA(His) + 9 Tyr-tRNA(Tyr) + 7 Ala-tRNA(Ala) + 11 Asn-tRNA(Asn) + 10 Gln-tRNA(Gln) + 17 Gly-tRNA(Gly) + 27 Lys-tRNA(Lys) + 12 Phe-tRNA(Phe) + 19 Pro-tRNA(Pro) + 18 Ser-tRNA(Ser) + 18 Thr-tRNA(Thr) + 16 Asp-tRNA(Asp) + 5 s_0428 + 29 s_0748 -> 1190 H+ + 595 ADP + 1190 phosphate + 595 GDP + 26 tRNA(Val), cytoplasmic + 13 tRNA(Ile), cytoplasmic + 34 tRNA(Leu), cytoplasmic + 8 tRNA(Trp), cytoplasmic + 5 tRNA(Met), cytoplasmic + tRNA(Cys), cytoplasmic + 12 tRNA(His), cytoplasmic + 9 tRNA(Tyr), cytoplasmic + 7 tRNA(Ala), cytoplasmic + 11 tRNA(Asn), cytoplasmic + 10 tRNA(Gln), cytoplasmic + 17 tRNA(Gly), cytoplasmic + 27 tRNA(Lys), cytoplasmic + 12 tRNA(Phe), cytoplasmic + 19 tRNA(Pro), cytoplasmic + 18 tRNA(Ser), cytoplasmic + 18 tRNA(Thr), cytoplasmic + 16 tRNA(Asp), cytoplasmic + KLMA 30562 peptide + 5 s_1583 + 29 s_1591 in the cytoplasm. r_KLMA_30562_peptide_translation, no gene assigned.
- 679 ATP + 1358 H2O + 679 GTP + 24 Val-tRNA(Val) + 20 Ile-tRNA(Ile) + 30 Leu-tRNA(Leu) + 5 Trp-tRNA(Trp) + 5 Met-tRNA(Met) + 6 Cys-tRNA(Cys) + 11 His-tRNA(His) + 14 Tyr-tRNA(Tyr) + 21 Ala-tRNA(Ala) + 21 Asn-tRNA(Asn) + 13 Gln-tRNA(Gln) + 14 Gly-tRNA(Gly) + 21 Lys-tRNA(Lys) + 14 Phe-tRNA(Phe) + 21 Pro-tRNA(Pro) + 16 Ser-tRNA(Ser) + 17 Thr-tRNA(Thr) + 22 Asp-tRNA(Asp) + 19 s_0428 + 25 s_0748 -> 1358 H+ + 679 ADP + 1358 phosphate + 679 GDP + 24 tRNA(Val), cytoplasmic + 20 tRNA(Ile), cytoplasmic + 30 tRNA(Leu), cytoplasmic + 5 tRNA(Trp), cytoplasmic + 5 tRNA(Met), cytoplasmic + 6 tRNA(Cys), cytoplasmic + 11 tRNA(His), cytoplasmic + 14 tRNA(Tyr), cytoplasmic + 21 tRNA(Ala), cytoplasmic + 21 tRNA(Asn), cytoplasmic + 13 tRNA(Gln), cytoplasmic + 14 tRNA(Gly), cytoplasmic + 21 tRNA(Lys), cytoplasmic + 14 tRNA(Phe), cytoplasmic + 21 tRNA(Pro), cytoplasmic + 16 tRNA(Ser), cytoplasmic + 17 tRNA(Thr), cytoplasmic + 22 tRNA(Asp), cytoplasmic + KLMA 30577 peptide + 19 s_1583 + 25 s_1591 in the cytoplasm. r_KLMA_30577_peptide_translation, no gene assigned.
- 1203 ATP + 2406 H2O + 1203 GTP + 47 Val-tRNA(Val) + 53 Ile-tRNA(Ile) + 70 Leu-tRNA(Leu) + 5 Trp-tRNA(Trp) + 17 Met-tRNA(Met) + 9 Cys-tRNA(Cys) + 9 His-tRNA(His) + 24 Tyr-tRNA(Tyr) + 52 Ala-tRNA(Ala) + 18 Asn-tRNA(Asn) + 17 Gln-tRNA(Gln) + 39 Gly-tRNA(Gly) + 34 Lys-tRNA(Lys) + 27 Phe-tRNA(Phe) + 24 Pro-tRNA(Pro) + 49 Ser-tRNA(Ser) + 28 Thr-tRNA(Thr) + 28 Asp-tRNA(Asp) + 22 s_0428 + 29 s_0748 -> 2406 H+ + 1203 ADP + 2406 phosphate + 1203 GDP + 47 tRNA(Val), cytoplasmic + 53 tRNA(Ile), cytoplasmic + 70 tRNA(Leu), cytoplasmic + 5 tRNA(Trp), cytoplasmic + 17 tRNA(Met), cytoplasmic + 9 tRNA(Cys), cytoplasmic + 9 tRNA(His), cytoplasmic + 24 tRNA(Tyr), cytoplasmic + 52 tRNA(Ala), cytoplasmic + 18 tRNA(Asn), cytoplasmic + 17 tRNA(Gln), cytoplasmic + 39 tRNA(Gly), cytoplasmic + 34 tRNA(Lys), cytoplasmic + 27 tRNA(Phe), cytoplasmic + 24 tRNA(Pro), cytoplasmic + 49 tRNA(Ser), cytoplasmic + 28 tRNA(Thr), cytoplasmic + 28 tRNA(Asp), cytoplasmic + KLMA 30583 peptide + 22 s_1583 + 29 s_1591 in the cytoplasm. r_KLMA_30583_peptide_translation, no gene assigned.
- 1075 ATP + 2150 H2O + 1075 GTP + 31 Val-tRNA(Val) + 30 Ile-tRNA(Ile) + 72 Leu-tRNA(Leu) + 9 Trp-tRNA(Trp) + 13 Met-tRNA(Met) + 17 Cys-tRNA(Cys) + 17 His-tRNA(His) + 22 Tyr-tRNA(Tyr) + 24 Ala-tRNA(Ala) + 31 Asn-tRNA(Asn) + 13 Gln-tRNA(Gln) + 22 Gly-tRNA(Gly) + 33 Lys-tRNA(Lys) + 24 Phe-tRNA(Phe) + 29 Pro-tRNA(Pro) + 45 Ser-tRNA(Ser) + 29 Thr-tRNA(Thr) + 35 Asp-tRNA(Asp) + 15 s_0428 + 26 s_0748 -> 2150 H+ + 1075 ADP + 2150 phosphate + 1075 GDP + 31 tRNA(Val), cytoplasmic + 30 tRNA(Ile), cytoplasmic + 72 tRNA(Leu), cytoplasmic + 9 tRNA(Trp), cytoplasmic + 13 tRNA(Met), cytoplasmic + 17 tRNA(Cys), cytoplasmic + 17 tRNA(His), cytoplasmic + 22 tRNA(Tyr), cytoplasmic + 24 tRNA(Ala), cytoplasmic + 31 tRNA(Asn), cytoplasmic + 13 tRNA(Gln), cytoplasmic + 22 tRNA(Gly), cytoplasmic + 33 tRNA(Lys), cytoplasmic + 24 tRNA(Phe), cytoplasmic + 29 tRNA(Pro), cytoplasmic + 45 tRNA(Ser), cytoplasmic + 29 tRNA(Thr), cytoplasmic + 35 tRNA(Asp), cytoplasmic + KLMA 30588 peptide + 15 s_1583 + 26 s_1591 in the cytoplasm. r_KLMA_30588_peptide_translation, no gene assigned.
- 1325 ATP + 2650 H2O + 1325 GTP + 43 Val-tRNA(Val) + 43 Ile-tRNA(Ile) + 78 Leu-tRNA(Leu) + 8 Trp-tRNA(Trp) + 12 Met-tRNA(Met) + 14 Cys-tRNA(Cys) + 8 His-tRNA(His) + 25 Tyr-tRNA(Tyr) + 27 Ala-tRNA(Ala) + 36 Asn-tRNA(Asn) + 21 Gln-tRNA(Gln) + 29 Gly-tRNA(Gly) + 46 Lys-tRNA(Lys) + 37 Phe-tRNA(Phe) + 30 Pro-tRNA(Pro) + 50 Ser-tRNA(Ser) + 41 Thr-tRNA(Thr) + 51 Asp-tRNA(Asp) + 27 s_0428 + 36 s_0748 -> 2650 H+ + 1325 ADP + 2650 phosphate + 1325 GDP + 43 tRNA(Val), cytoplasmic + 43 tRNA(Ile), cytoplasmic + 78 tRNA(Leu), cytoplasmic + 8 tRNA(Trp), cytoplasmic + 12 tRNA(Met), cytoplasmic + 14 tRNA(Cys), cytoplasmic + 8 tRNA(His), cytoplasmic + 25 tRNA(Tyr), cytoplasmic + 27 tRNA(Ala), cytoplasmic + 36 tRNA(Asn), cytoplasmic + 21 tRNA(Gln), cytoplasmic + 29 tRNA(Gly), cytoplasmic + 46 tRNA(Lys), cytoplasmic + 37 tRNA(Phe), cytoplasmic + 30 tRNA(Pro), cytoplasmic + 50 tRNA(Ser), cytoplasmic + 41 tRNA(Thr), cytoplasmic + 51 tRNA(Asp), cytoplasmic + KLMA 30595 peptide + 27 s_1583 + 36 s_1591 in the cytoplasm. r_KLMA_30595_peptide_translation, no gene assigned.
- 1109 ATP + 2218 H2O + 1109 GTP + 28 Val-tRNA(Val) + 44 Ile-tRNA(Ile) + 57 Leu-tRNA(Leu) + 12 Trp-tRNA(Trp) + 9 Met-tRNA(Met) + 6 Cys-tRNA(Cys) + 5 His-tRNA(His) + 22 Tyr-tRNA(Tyr) + 49 Ala-tRNA(Ala) + 21 Asn-tRNA(Asn) + 12 Gln-tRNA(Gln) + 54 Gly-tRNA(Gly) + 29 Lys-tRNA(Lys) + 45 Phe-tRNA(Phe) + 19 Pro-tRNA(Pro) + 50 Ser-tRNA(Ser) + 33 Thr-tRNA(Thr) + 18 Asp-tRNA(Asp) + 17 s_0428 + 24 s_0748 -> 2218 H+ + 1109 ADP + 2218 phosphate + 1109 GDP + 28 tRNA(Val), cytoplasmic + 44 tRNA(Ile), cytoplasmic + 57 tRNA(Leu), cytoplasmic + 12 tRNA(Trp), cytoplasmic + 9 tRNA(Met), cytoplasmic + 6 tRNA(Cys), cytoplasmic + 5 tRNA(His), cytoplasmic + 22 tRNA(Tyr), cytoplasmic + 49 tRNA(Ala), cytoplasmic + 21 tRNA(Asn), cytoplasmic + 12 tRNA(Gln), cytoplasmic + 54 tRNA(Gly), cytoplasmic + 29 tRNA(Lys), cytoplasmic + 45 tRNA(Phe), cytoplasmic + 19 tRNA(Pro), cytoplasmic + 50 tRNA(Ser), cytoplasmic + 33 tRNA(Thr), cytoplasmic + 18 tRNA(Asp), cytoplasmic + KLMA 30601 peptide + 17 s_1583 + 24 s_1591 in the cytoplasm. r_KLMA_30601_peptide_translation, no gene assigned.
- 1417 ATP + 2834 H2O + 1417 GTP + 55 Val-tRNA(Val) + 37 Ile-tRNA(Ile) + 62 Leu-tRNA(Leu) + 11 Trp-tRNA(Trp) + 10 Met-tRNA(Met) + 7 Cys-tRNA(Cys) + 16 His-tRNA(His) + 33 Tyr-tRNA(Tyr) + 56 Ala-tRNA(Ala) + 22 Asn-tRNA(Asn) + 21 Gln-tRNA(Gln) + 48 Gly-tRNA(Gly) + 48 Lys-tRNA(Lys) + 29 Phe-tRNA(Phe) + 41 Pro-tRNA(Pro) + 48 Ser-tRNA(Ser) + 50 Thr-tRNA(Thr) + 43 Asp-tRNA(Asp) + 27 s_0428 + 44 s_0748 -> 2834 H+ + 1417 ADP + 2834 phosphate + 1417 GDP + 55 tRNA(Val), cytoplasmic + 37 tRNA(Ile), cytoplasmic + 62 tRNA(Leu), cytoplasmic + 11 tRNA(Trp), cytoplasmic + 10 tRNA(Met), cytoplasmic + 7 tRNA(Cys), cytoplasmic + 16 tRNA(His), cytoplasmic + 33 tRNA(Tyr), cytoplasmic + 56 tRNA(Ala), cytoplasmic + 22 tRNA(Asn), cytoplasmic + 21 tRNA(Gln), cytoplasmic + 48 tRNA(Gly), cytoplasmic + 48 tRNA(Lys), cytoplasmic + 29 tRNA(Phe), cytoplasmic + 41 tRNA(Pro), cytoplasmic + 48 tRNA(Ser), cytoplasmic + 50 tRNA(Thr), cytoplasmic + 43 tRNA(Asp), cytoplasmic + KLMA 30602 peptide + 27 s_1583 + 44 s_1591 in the cytoplasm. r_KLMA_30602_peptide_translation, no gene assigned.
- 1353 ATP + 2706 H2O + 1353 GTP + 47 Val-tRNA(Val) + 55 Ile-tRNA(Ile) + 67 Leu-tRNA(Leu) + 15 Trp-tRNA(Trp) + 19 Met-tRNA(Met) + 5 Cys-tRNA(Cys) + 13 His-tRNA(His) + 23 Tyr-tRNA(Tyr) + 35 Ala-tRNA(Ala) + 30 Asn-tRNA(Asn) + 22 Gln-tRNA(Gln) + 50 Gly-tRNA(Gly) + 31 Lys-tRNA(Lys) + 32 Phe-tRNA(Phe) + 32 Pro-tRNA(Pro) + 76 Ser-tRNA(Ser) + 36 Thr-tRNA(Thr) + 31 Asp-tRNA(Asp) + 31 s_0428 + 26 s_0748 -> 2706 H+ + 1353 ADP + 2706 phosphate + 1353 GDP + 47 tRNA(Val), cytoplasmic + 55 tRNA(Ile), cytoplasmic + 67 tRNA(Leu), cytoplasmic + 15 tRNA(Trp), cytoplasmic + 19 tRNA(Met), cytoplasmic + 5 tRNA(Cys), cytoplasmic + 13 tRNA(His), cytoplasmic + 23 tRNA(Tyr), cytoplasmic + 35 tRNA(Ala), cytoplasmic + 30 tRNA(Asn), cytoplasmic + 22 tRNA(Gln), cytoplasmic + 50 tRNA(Gly), cytoplasmic + 31 tRNA(Lys), cytoplasmic + 32 tRNA(Phe), cytoplasmic + 32 tRNA(Pro), cytoplasmic + 76 tRNA(Ser), cytoplasmic + 36 tRNA(Thr), cytoplasmic + 31 tRNA(Asp), cytoplasmic + KLMA 30607 peptide + 31 s_1583 + 26 s_1591 in the cytoplasm. r_KLMA_30607_peptide_translation, no gene assigned.
- 801 ATP + 1602 H2O + 801 GTP + 37 Val-tRNA(Val) + 26 Ile-tRNA(Ile) + 42 Leu-tRNA(Leu) + 9 Trp-tRNA(Trp) + 15 Met-tRNA(Met) + 9 Cys-tRNA(Cys) + 3 His-tRNA(His) + 21 Tyr-tRNA(Tyr) + 28 Ala-tRNA(Ala) + 23 Asn-tRNA(Asn) + 14 Gln-tRNA(Gln) + 34 Gly-tRNA(Gly) + 28 Lys-tRNA(Lys) + 20 Phe-tRNA(Phe) + 8 Pro-tRNA(Pro) + 26 Ser-tRNA(Ser) + 13 Thr-tRNA(Thr) + 15 Asp-tRNA(Asp) + 10 s_0428 + 19 s_0748 -> 1602 H+ + 801 ADP + 1602 phosphate + 801 GDP + 37 tRNA(Val), cytoplasmic + 26 tRNA(Ile), cytoplasmic + 42 tRNA(Leu), cytoplasmic + 9 tRNA(Trp), cytoplasmic + 15 tRNA(Met), cytoplasmic + 9 tRNA(Cys), cytoplasmic + 3 tRNA(His), cytoplasmic + 21 tRNA(Tyr), cytoplasmic + 28 tRNA(Ala), cytoplasmic + 23 tRNA(Asn), cytoplasmic + 14 tRNA(Gln), cytoplasmic + 34 tRNA(Gly), cytoplasmic + 28 tRNA(Lys), cytoplasmic + 20 tRNA(Phe), cytoplasmic + 8 tRNA(Pro), cytoplasmic + 26 tRNA(Ser), cytoplasmic + 13 tRNA(Thr), cytoplasmic + 15 tRNA(Asp), cytoplasmic + KLMA 30617 peptide + 10 s_1583 + 19 s_1591 in the cytoplasm. r_KLMA_30617_peptide_translation, no gene assigned.
- 805 ATP + 1610 H2O + 805 GTP + 27 Val-tRNA(Val) + 15 Ile-tRNA(Ile) + 35 Leu-tRNA(Leu) + 7 Trp-tRNA(Trp) + 8 Met-tRNA(Met) + 2 Cys-tRNA(Cys) + 5 His-tRNA(His) + 18 Tyr-tRNA(Tyr) + 37 Ala-tRNA(Ala) + 20 Asn-tRNA(Asn) + 14 Gln-tRNA(Gln) + 34 Gly-tRNA(Gly) + 28 Lys-tRNA(Lys) + 15 Phe-tRNA(Phe) + 15 Pro-tRNA(Pro) + 25 Ser-tRNA(Ser) + 25 Thr-tRNA(Thr) + 17 Asp-tRNA(Asp) + 24 s_0428 + 31 s_0748 -> 1610 H+ + 805 ADP + 1610 phosphate + 805 GDP + 27 tRNA(Val), cytoplasmic + 15 tRNA(Ile), cytoplasmic + 35 tRNA(Leu), cytoplasmic + 7 tRNA(Trp), cytoplasmic + 8 tRNA(Met), cytoplasmic + 2 tRNA(Cys), cytoplasmic + 5 tRNA(His), cytoplasmic + 18 tRNA(Tyr), cytoplasmic + 37 tRNA(Ala), cytoplasmic + 20 tRNA(Asn), cytoplasmic + 14 tRNA(Gln), cytoplasmic + 34 tRNA(Gly), cytoplasmic + 28 tRNA(Lys), cytoplasmic + 15 tRNA(Phe), cytoplasmic + 15 tRNA(Pro), cytoplasmic + 25 tRNA(Ser), cytoplasmic + 25 tRNA(Thr), cytoplasmic + 17 tRNA(Asp), cytoplasmic + KLMA 30631 peptide + 24 s_1583 + 31 s_1591 in the cytoplasm. r_KLMA_30631_peptide_translation, no gene assigned.
- 671 ATP + 1342 H2O + 671 GTP + 26 Val-tRNA(Val) + 24 Ile-tRNA(Ile) + 28 Leu-tRNA(Leu) + 2 Trp-tRNA(Trp) + 5 Met-tRNA(Met) + 4 His-tRNA(His) + 10 Tyr-tRNA(Tyr) + 40 Ala-tRNA(Ala) + 10 Asn-tRNA(Asn) + 11 Gln-tRNA(Gln) + 19 Gly-tRNA(Gly) + 32 Lys-tRNA(Lys) + 14 Phe-tRNA(Phe) + 10 Pro-tRNA(Pro) + 23 Ser-tRNA(Ser) + 20 Thr-tRNA(Thr) + 21 Asp-tRNA(Asp) + 8 s_0428 + 28 s_0748 -> 1342 H+ + 671 ADP + 1342 phosphate + 671 GDP + 26 tRNA(Val), cytoplasmic + 24 tRNA(Ile), cytoplasmic + 28 tRNA(Leu), cytoplasmic + 2 tRNA(Trp), cytoplasmic + 5 tRNA(Met), cytoplasmic + 4 tRNA(His), cytoplasmic + 10 tRNA(Tyr), cytoplasmic + 40 tRNA(Ala), cytoplasmic + 10 tRNA(Asn), cytoplasmic + 11 tRNA(Gln), cytoplasmic + 19 tRNA(Gly), cytoplasmic + 32 tRNA(Lys), cytoplasmic + 14 tRNA(Phe), cytoplasmic + 10 tRNA(Pro), cytoplasmic + 23 tRNA(Ser), cytoplasmic + 20 tRNA(Thr), cytoplasmic + 21 tRNA(Asp), cytoplasmic + KLMA 30634 peptide + 8 s_1583 + 28 s_1591 in the cytoplasm. r_KLMA_30634_peptide_translation, no gene assigned.
- 749 ATP + 1498 H2O + 749 GTP + 26 Val-tRNA(Val) + 17 Ile-tRNA(Ile) + 35 Leu-tRNA(Leu) + 7 Trp-tRNA(Trp) + 3 Met-tRNA(Met) + 7 Cys-tRNA(Cys) + 11 His-tRNA(His) + 18 Tyr-tRNA(Tyr) + 29 Ala-tRNA(Ala) + 18 Asn-tRNA(Asn) + 8 Gln-tRNA(Gln) + 37 Gly-tRNA(Gly) + 28 Lys-tRNA(Lys) + 13 Phe-tRNA(Phe) + 20 Pro-tRNA(Pro) + 28 Ser-tRNA(Ser) + 18 Thr-tRNA(Thr) + 23 Asp-tRNA(Asp) + 13 s_0428 + 15 s_0748 -> 1498 H+ + 749 ADP + 1498 phosphate + 749 GDP + 26 tRNA(Val), cytoplasmic + 17 tRNA(Ile), cytoplasmic + 35 tRNA(Leu), cytoplasmic + 7 tRNA(Trp), cytoplasmic + 3 tRNA(Met), cytoplasmic + 7 tRNA(Cys), cytoplasmic + 11 tRNA(His), cytoplasmic + 18 tRNA(Tyr), cytoplasmic + 29 tRNA(Ala), cytoplasmic + 18 tRNA(Asn), cytoplasmic + 8 tRNA(Gln), cytoplasmic + 37 tRNA(Gly), cytoplasmic + 28 tRNA(Lys), cytoplasmic + 13 tRNA(Phe), cytoplasmic + 20 tRNA(Pro), cytoplasmic + 28 tRNA(Ser), cytoplasmic + 18 tRNA(Thr), cytoplasmic + 23 tRNA(Asp), cytoplasmic + KLMA 30640 peptide + 13 s_1583 + 15 s_1591 in the cytoplasm. r_KLMA_30640_peptide_translation, no gene assigned.
- 583 ATP + 1166 H2O + 583 GTP + 19 Val-tRNA(Val) + 24 Ile-tRNA(Ile) + 24 Leu-tRNA(Leu) + 2 Trp-tRNA(Trp) + 6 Met-tRNA(Met) + 3 Cys-tRNA(Cys) + 6 His-tRNA(His) + 10 Tyr-tRNA(Tyr) + 28 Ala-tRNA(Ala) + 14 Asn-tRNA(Asn) + 5 Gln-tRNA(Gln) + 17 Gly-tRNA(Gly) + 20 Lys-tRNA(Lys) + 14 Phe-tRNA(Phe) + 17 Pro-tRNA(Pro) + 20 Ser-tRNA(Ser) + 15 Thr-tRNA(Thr) + 12 Asp-tRNA(Asp) + 12 s_0428 + 23 s_0748 -> 1166 H+ + 583 ADP + 1166 phosphate + 583 GDP + 19 tRNA(Val), cytoplasmic + 24 tRNA(Ile), cytoplasmic + 24 tRNA(Leu), cytoplasmic + 2 tRNA(Trp), cytoplasmic + 6 tRNA(Met), cytoplasmic + 3 tRNA(Cys), cytoplasmic + 6 tRNA(His), cytoplasmic + 10 tRNA(Tyr), cytoplasmic + 28 tRNA(Ala), cytoplasmic + 14 tRNA(Asn), cytoplasmic + 5 tRNA(Gln), cytoplasmic + 17 tRNA(Gly), cytoplasmic + 20 tRNA(Lys), cytoplasmic + 14 tRNA(Phe), cytoplasmic + 17 tRNA(Pro), cytoplasmic + 20 tRNA(Ser), cytoplasmic + 15 tRNA(Thr), cytoplasmic + 12 tRNA(Asp), cytoplasmic + KLMA 30641 peptide + 12 s_1583 + 23 s_1591 in the cytoplasm. r_KLMA_30641_peptide_translation, no gene assigned.
- 847 ATP + 1694 H2O + 847 GTP + 24 Val-tRNA(Val) + 35 Ile-tRNA(Ile) + 40 Leu-tRNA(Leu) + 5 Trp-tRNA(Trp) + 8 Met-tRNA(Met) + 7 Cys-tRNA(Cys) + 4 His-tRNA(His) + 15 Tyr-tRNA(Tyr) + 23 Ala-tRNA(Ala) + 14 Asn-tRNA(Asn) + 21 Gln-tRNA(Gln) + 29 Gly-tRNA(Gly) + 29 Lys-tRNA(Lys) + 21 Phe-tRNA(Phe) + 17 Pro-tRNA(Pro) + 29 Ser-tRNA(Ser) + 17 Thr-tRNA(Thr) + 27 Asp-tRNA(Asp) + 22 s_0428 + 36 s_0748 -> 1694 H+ + 847 ADP + 1694 phosphate + 847 GDP + 24 tRNA(Val), cytoplasmic + 35 tRNA(Ile), cytoplasmic + 40 tRNA(Leu), cytoplasmic + 5 tRNA(Trp), cytoplasmic + 8 tRNA(Met), cytoplasmic + 7 tRNA(Cys), cytoplasmic + 4 tRNA(His), cytoplasmic + 15 tRNA(Tyr), cytoplasmic + 23 tRNA(Ala), cytoplasmic + 14 tRNA(Asn), cytoplasmic + 21 tRNA(Gln), cytoplasmic + 29 tRNA(Gly), cytoplasmic + 29 tRNA(Lys), cytoplasmic + 21 tRNA(Phe), cytoplasmic + 17 tRNA(Pro), cytoplasmic + 29 tRNA(Ser), cytoplasmic + 17 tRNA(Thr), cytoplasmic + 27 tRNA(Asp), cytoplasmic + KLMA 30643 peptide + 22 s_1583 + 36 s_1591 in the cytoplasm. r_KLMA_30643_peptide_translation, no gene assigned.
- 433 ATP + 866 H2O + 433 GTP + 13 Val-tRNA(Val) + 18 Ile-tRNA(Ile) + 25 Leu-tRNA(Leu) + 2 Trp-tRNA(Trp) + 4 Met-tRNA(Met) + 4 Cys-tRNA(Cys) + 5 His-tRNA(His) + 5 Tyr-tRNA(Tyr) + 21 Ala-tRNA(Ala) + 7 Asn-tRNA(Asn) + 7 Gln-tRNA(Gln) + 13 Gly-tRNA(Gly) + 18 Lys-tRNA(Lys) + 3 Phe-tRNA(Phe) + 11 Pro-tRNA(Pro) + 13 Ser-tRNA(Ser) + 10 Thr-tRNA(Thr) + 12 Asp-tRNA(Asp) + 8 s_0428 + 17 s_0748 -> 866 H+ + 433 ADP + 866 phosphate + 433 GDP + 13 tRNA(Val), cytoplasmic + 18 tRNA(Ile), cytoplasmic + 25 tRNA(Leu), cytoplasmic + 2 tRNA(Trp), cytoplasmic + 4 tRNA(Met), cytoplasmic + 4 tRNA(Cys), cytoplasmic + 5 tRNA(His), cytoplasmic + 5 tRNA(Tyr), cytoplasmic + 21 tRNA(Ala), cytoplasmic + 7 tRNA(Asn), cytoplasmic + 7 tRNA(Gln), cytoplasmic + 13 tRNA(Gly), cytoplasmic + 18 tRNA(Lys), cytoplasmic + 3 tRNA(Phe), cytoplasmic + 11 tRNA(Pro), cytoplasmic + 13 tRNA(Ser), cytoplasmic + 10 tRNA(Thr), cytoplasmic + 12 tRNA(Asp), cytoplasmic + KLMA 30650 peptide + 8 s_1583 + 17 s_1591 in the cytoplasm. r_KLMA_30650_peptide_translation, no gene assigned.
- 1335 ATP + 2670 H2O + 1335 GTP + 37 Val-tRNA(Val) + 31 Ile-tRNA(Ile) + 57 Leu-tRNA(Leu) + 10 Trp-tRNA(Trp) + 15 Met-tRNA(Met) + 6 Cys-tRNA(Cys) + 17 His-tRNA(His) + 39 Tyr-tRNA(Tyr) + 47 Ala-tRNA(Ala) + 34 Asn-tRNA(Asn) + 41 Gln-tRNA(Gln) + 28 Gly-tRNA(Gly) + 40 Lys-tRNA(Lys) + 38 Phe-tRNA(Phe) + 30 Pro-tRNA(Pro) + 62 Ser-tRNA(Ser) + 38 Thr-tRNA(Thr) + 34 Asp-tRNA(Asp) + 26 s_0428 + 37 s_0748 -> 2670 H+ + 1335 ADP + 2670 phosphate + 1335 GDP + 37 tRNA(Val), cytoplasmic + 31 tRNA(Ile), cytoplasmic + 57 tRNA(Leu), cytoplasmic + 10 tRNA(Trp), cytoplasmic + 15 tRNA(Met), cytoplasmic + 6 tRNA(Cys), cytoplasmic + 17 tRNA(His), cytoplasmic + 39 tRNA(Tyr), cytoplasmic + 47 tRNA(Ala), cytoplasmic + 34 tRNA(Asn), cytoplasmic + 41 tRNA(Gln), cytoplasmic + 28 tRNA(Gly), cytoplasmic + 40 tRNA(Lys), cytoplasmic + 38 tRNA(Phe), cytoplasmic + 30 tRNA(Pro), cytoplasmic + 62 tRNA(Ser), cytoplasmic + 38 tRNA(Thr), cytoplasmic + 34 tRNA(Asp), cytoplasmic + KLMA 30654 peptide + 26 s_1583 + 37 s_1591 in the cytoplasm. r_KLMA_30654_peptide_translation, no gene assigned.
- 753 ATP + 1506 H2O + 753 GTP + 24 Val-tRNA(Val) + 13 Ile-tRNA(Ile) + 26 Leu-tRNA(Leu) + 5 Trp-tRNA(Trp) + 11 Met-tRNA(Met) + 3 Cys-tRNA(Cys) + 11 His-tRNA(His) + 20 Tyr-tRNA(Tyr) + 36 Ala-tRNA(Ala) + 14 Asn-tRNA(Asn) + 8 Gln-tRNA(Gln) + 29 Gly-tRNA(Gly) + 27 Lys-tRNA(Lys) + 19 Phe-tRNA(Phe) + 12 Pro-tRNA(Pro) + 26 Ser-tRNA(Ser) + 19 Thr-tRNA(Thr) + 23 Asp-tRNA(Asp) + 17 s_0428 + 33 s_0748 -> 1506 H+ + 753 ADP + 1506 phosphate + 753 GDP + 24 tRNA(Val), cytoplasmic + 13 tRNA(Ile), cytoplasmic + 26 tRNA(Leu), cytoplasmic + 5 tRNA(Trp), cytoplasmic + 11 tRNA(Met), cytoplasmic + 3 tRNA(Cys), cytoplasmic + 11 tRNA(His), cytoplasmic + 20 tRNA(Tyr), cytoplasmic + 36 tRNA(Ala), cytoplasmic + 14 tRNA(Asn), cytoplasmic + 8 tRNA(Gln), cytoplasmic + 29 tRNA(Gly), cytoplasmic + 27 tRNA(Lys), cytoplasmic + 19 tRNA(Phe), cytoplasmic + 12 tRNA(Pro), cytoplasmic + 26 tRNA(Ser), cytoplasmic + 19 tRNA(Thr), cytoplasmic + 23 tRNA(Asp), cytoplasmic + KLMA 30671 peptide + 17 s_1583 + 33 s_1591 in the cytoplasm. r_KLMA_30671_peptide_translation, no gene assigned.
- 1189 ATP + 2378 H2O + 1189 GTP + 30 Val-tRNA(Val) + 44 Ile-tRNA(Ile) + 50 Leu-tRNA(Leu) + 12 Trp-tRNA(Trp) + 16 Met-tRNA(Met) + 7 Cys-tRNA(Cys) + 9 His-tRNA(His) + 25 Tyr-tRNA(Tyr) + 50 Ala-tRNA(Ala) + 25 Asn-tRNA(Asn) + 11 Gln-tRNA(Gln) + 51 Gly-tRNA(Gly) + 32 Lys-tRNA(Lys) + 46 Phe-tRNA(Phe) + 20 Pro-tRNA(Pro) + 61 Ser-tRNA(Ser) + 32 Thr-tRNA(Thr) + 28 Asp-tRNA(Asp) + 22 s_0428 + 23 s_0748 -> 2378 H+ + 1189 ADP + 2378 phosphate + 1189 GDP + 30 tRNA(Val), cytoplasmic + 44 tRNA(Ile), cytoplasmic + 50 tRNA(Leu), cytoplasmic + 12 tRNA(Trp), cytoplasmic + 16 tRNA(Met), cytoplasmic + 7 tRNA(Cys), cytoplasmic + 9 tRNA(His), cytoplasmic + 25 tRNA(Tyr), cytoplasmic + 50 tRNA(Ala), cytoplasmic + 25 tRNA(Asn), cytoplasmic + 11 tRNA(Gln), cytoplasmic + 51 tRNA(Gly), cytoplasmic + 32 tRNA(Lys), cytoplasmic + 46 tRNA(Phe), cytoplasmic + 20 tRNA(Pro), cytoplasmic + 61 tRNA(Ser), cytoplasmic + 32 tRNA(Thr), cytoplasmic + 28 tRNA(Asp), cytoplasmic + KLMA 30672 peptide + 22 s_1583 + 23 s_1591 in the cytoplasm. r_KLMA_30672_peptide_translation, no gene assigned.
- 585 ATP + 1170 H2O + 585 GTP + 10 Val-tRNA(Val) + 20 Ile-tRNA(Ile) + 33 Leu-tRNA(Leu) + Trp-tRNA(Trp) + 6 Met-tRNA(Met) + 5 Cys-tRNA(Cys) + 6 His-tRNA(His) + 14 Tyr-tRNA(Tyr) + 19 Ala-tRNA(Ala) + 13 Asn-tRNA(Asn) + 12 Gln-tRNA(Gln) + 12 Gly-tRNA(Gly) + 22 Lys-tRNA(Lys) + 13 Phe-tRNA(Phe) + 12 Pro-tRNA(Pro) + 18 Ser-tRNA(Ser) + 13 Thr-tRNA(Thr) + 24 Asp-tRNA(Asp) + 18 s_0428 + 21 s_0748 -> 1170 H+ + 585 ADP + 1170 phosphate + 585 GDP + 10 tRNA(Val), cytoplasmic + 20 tRNA(Ile), cytoplasmic + 33 tRNA(Leu), cytoplasmic + tRNA(Trp), cytoplasmic + 6 tRNA(Met), cytoplasmic + 5 tRNA(Cys), cytoplasmic + 6 tRNA(His), cytoplasmic + 14 tRNA(Tyr), cytoplasmic + 19 tRNA(Ala), cytoplasmic + 13 tRNA(Asn), cytoplasmic + 12 tRNA(Gln), cytoplasmic + 12 tRNA(Gly), cytoplasmic + 22 tRNA(Lys), cytoplasmic + 13 tRNA(Phe), cytoplasmic + 12 tRNA(Pro), cytoplasmic + 18 tRNA(Ser), cytoplasmic + 13 tRNA(Thr), cytoplasmic + 24 tRNA(Asp), cytoplasmic + KLMA 30679 peptide + 18 s_1583 + 21 s_1591 in the cytoplasm. r_KLMA_30679_peptide_translation, no gene assigned.
- 901 ATP + 1802 H2O + 901 GTP + 33 Val-tRNA(Val) + 30 Ile-tRNA(Ile) + 42 Leu-tRNA(Leu) + 4 Trp-tRNA(Trp) + 11 Met-tRNA(Met) + 11 Cys-tRNA(Cys) + 15 His-tRNA(His) + 14 Tyr-tRNA(Tyr) + 51 Ala-tRNA(Ala) + 16 Asn-tRNA(Asn) + 13 Gln-tRNA(Gln) + 33 Gly-tRNA(Gly) + 32 Lys-tRNA(Lys) + 18 Phe-tRNA(Phe) + 12 Pro-tRNA(Pro) + 20 Ser-tRNA(Ser) + 24 Thr-tRNA(Thr) + 27 Asp-tRNA(Asp) + 13 s_0428 + 31 s_0748 -> 1802 H+ + 901 ADP + 1802 phosphate + 901 GDP + 33 tRNA(Val), cytoplasmic + 30 tRNA(Ile), cytoplasmic + 42 tRNA(Leu), cytoplasmic + 4 tRNA(Trp), cytoplasmic + 11 tRNA(Met), cytoplasmic + 11 tRNA(Cys), cytoplasmic + 15 tRNA(His), cytoplasmic + 14 tRNA(Tyr), cytoplasmic + 51 tRNA(Ala), cytoplasmic + 16 tRNA(Asn), cytoplasmic + 13 tRNA(Gln), cytoplasmic + 33 tRNA(Gly), cytoplasmic + 32 tRNA(Lys), cytoplasmic + 18 tRNA(Phe), cytoplasmic + 12 tRNA(Pro), cytoplasmic + 20 tRNA(Ser), cytoplasmic + 24 tRNA(Thr), cytoplasmic + 27 tRNA(Asp), cytoplasmic + KLMA 30687 peptide + 13 s_1583 + 31 s_1591 in the cytoplasm. r_KLMA_30687_peptide_translation, no gene assigned.
- 1039 ATP + 2078 H2O + 1039 GTP + 34 Val-tRNA(Val) + 36 Ile-tRNA(Ile) + 47 Leu-tRNA(Leu) + 6 Trp-tRNA(Trp) + 12 Met-tRNA(Met) + 5 Cys-tRNA(Cys) + 10 His-tRNA(His) + 21 Tyr-tRNA(Tyr) + 36 Ala-tRNA(Ala) + 20 Asn-tRNA(Asn) + 9 Gln-tRNA(Gln) + 42 Gly-tRNA(Gly) + 41 Lys-tRNA(Lys) + 21 Phe-tRNA(Phe) + 26 Pro-tRNA(Pro) + 37 Ser-tRNA(Ser) + 21 Thr-tRNA(Thr) + 38 Asp-tRNA(Asp) + 21 s_0428 + 36 s_0748 -> 2078 H+ + 1039 ADP + 2078 phosphate + 1039 GDP + 34 tRNA(Val), cytoplasmic + 36 tRNA(Ile), cytoplasmic + 47 tRNA(Leu), cytoplasmic + 6 tRNA(Trp), cytoplasmic + 12 tRNA(Met), cytoplasmic + 5 tRNA(Cys), cytoplasmic + 10 tRNA(His), cytoplasmic + 21 tRNA(Tyr), cytoplasmic + 36 tRNA(Ala), cytoplasmic + 20 tRNA(Asn), cytoplasmic + 9 tRNA(Gln), cytoplasmic + 42 tRNA(Gly), cytoplasmic + 41 tRNA(Lys), cytoplasmic + 21 tRNA(Phe), cytoplasmic + 26 tRNA(Pro), cytoplasmic + 37 tRNA(Ser), cytoplasmic + 21 tRNA(Thr), cytoplasmic + 38 tRNA(Asp), cytoplasmic + KLMA 30695 peptide + 21 s_1583 + 36 s_1591 in the cytoplasm. r_KLMA_30695_peptide_translation, no gene assigned.
- 1589 ATP + 3178 H2O + 1589 GTP + 72 Val-tRNA(Val) + 53 Ile-tRNA(Ile) + 72 Leu-tRNA(Leu) + 5 Trp-tRNA(Trp) + 14 Met-tRNA(Met) + 6 Cys-tRNA(Cys) + 12 His-tRNA(His) + 21 Tyr-tRNA(Tyr) + 67 Ala-tRNA(Ala) + 38 Asn-tRNA(Asn) + 24 Gln-tRNA(Gln) + 79 Gly-tRNA(Gly) + 60 Lys-tRNA(Lys) + 29 Phe-tRNA(Phe) + 40 Pro-tRNA(Pro) + 43 Ser-tRNA(Ser) + 46 Thr-tRNA(Thr) + 45 Asp-tRNA(Asp) + 16 s_0428 + 52 s_0748 -> 3178 H+ + 1589 ADP + 3178 phosphate + 1589 GDP + 72 tRNA(Val), cytoplasmic + 53 tRNA(Ile), cytoplasmic + 72 tRNA(Leu), cytoplasmic + 5 tRNA(Trp), cytoplasmic + 14 tRNA(Met), cytoplasmic + 6 tRNA(Cys), cytoplasmic + 12 tRNA(His), cytoplasmic + 21 tRNA(Tyr), cytoplasmic + 67 tRNA(Ala), cytoplasmic + 38 tRNA(Asn), cytoplasmic + 24 tRNA(Gln), cytoplasmic + 79 tRNA(Gly), cytoplasmic + 60 tRNA(Lys), cytoplasmic + 29 tRNA(Phe), cytoplasmic + 40 tRNA(Pro), cytoplasmic + 43 tRNA(Ser), cytoplasmic + 46 tRNA(Thr), cytoplasmic + 45 tRNA(Asp), cytoplasmic + KLMA 30697 peptide + 16 s_1583 + 52 s_1591 in the cytoplasm. r_KLMA_30697_peptide_translation, no gene assigned.
- 769 ATP + 1538 H2O + 769 GTP + 24 Val-tRNA(Val) + 29 Ile-tRNA(Ile) + 35 Leu-tRNA(Leu) + 5 Trp-tRNA(Trp) + 6 Met-tRNA(Met) + 14 Cys-tRNA(Cys) + 7 His-tRNA(His) + 13 Tyr-tRNA(Tyr) + 22 Ala-tRNA(Ala) + 20 Asn-tRNA(Asn) + 11 Gln-tRNA(Gln) + 18 Gly-tRNA(Gly) + 33 Lys-tRNA(Lys) + 18 Phe-tRNA(Phe) + 13 Pro-tRNA(Pro) + 30 Ser-tRNA(Ser) + 17 Thr-tRNA(Thr) + 26 Asp-tRNA(Asp) + 21 s_0428 + 22 s_0748 -> 1538 H+ + 769 ADP + 1538 phosphate + 769 GDP + 24 tRNA(Val), cytoplasmic + 29 tRNA(Ile), cytoplasmic + 35 tRNA(Leu), cytoplasmic + 5 tRNA(Trp), cytoplasmic + 6 tRNA(Met), cytoplasmic + 14 tRNA(Cys), cytoplasmic + 7 tRNA(His), cytoplasmic + 13 tRNA(Tyr), cytoplasmic + 22 tRNA(Ala), cytoplasmic + 20 tRNA(Asn), cytoplasmic + 11 tRNA(Gln), cytoplasmic + 18 tRNA(Gly), cytoplasmic + 33 tRNA(Lys), cytoplasmic + 18 tRNA(Phe), cytoplasmic + 13 tRNA(Pro), cytoplasmic + 30 tRNA(Ser), cytoplasmic + 17 tRNA(Thr), cytoplasmic + 26 tRNA(Asp), cytoplasmic + KLMA 30705 peptide + 21 s_1583 + 22 s_1591 in the cytoplasm. r_KLMA_30705_peptide_translation, no gene assigned.
- 1415 ATP + 2830 H2O + 1415 GTP + 49 Val-tRNA(Val) + 47 Ile-tRNA(Ile) + 64 Leu-tRNA(Leu) + 12 Trp-tRNA(Trp) + 13 Met-tRNA(Met) + 6 Cys-tRNA(Cys) + 16 His-tRNA(His) + 26 Tyr-tRNA(Tyr) + 48 Ala-tRNA(Ala) + 37 Asn-tRNA(Asn) + 18 Gln-tRNA(Gln) + 36 Gly-tRNA(Gly) + 67 Lys-tRNA(Lys) + 29 Phe-tRNA(Phe) + 30 Pro-tRNA(Pro) + 34 Ser-tRNA(Ser) + 34 Thr-tRNA(Thr) + 49 Asp-tRNA(Asp) + 35 s_0428 + 57 s_0748 -> 2830 H+ + 1415 ADP + 2830 phosphate + 1415 GDP + 49 tRNA(Val), cytoplasmic + 47 tRNA(Ile), cytoplasmic + 64 tRNA(Leu), cytoplasmic + 12 tRNA(Trp), cytoplasmic + 13 tRNA(Met), cytoplasmic + 6 tRNA(Cys), cytoplasmic + 16 tRNA(His), cytoplasmic + 26 tRNA(Tyr), cytoplasmic + 48 tRNA(Ala), cytoplasmic + 37 tRNA(Asn), cytoplasmic + 18 tRNA(Gln), cytoplasmic + 36 tRNA(Gly), cytoplasmic + 67 tRNA(Lys), cytoplasmic + 29 tRNA(Phe), cytoplasmic + 30 tRNA(Pro), cytoplasmic + 34 tRNA(Ser), cytoplasmic + 34 tRNA(Thr), cytoplasmic + 49 tRNA(Asp), cytoplasmic + KLMA 30709 peptide + 35 s_1583 + 57 s_1591 in the cytoplasm. r_KLMA_30709_peptide_translation, no gene assigned.
- 1089 ATP + 2178 H2O + 1089 GTP + 30 Val-tRNA(Val) + 34 Ile-tRNA(Ile) + 42 Leu-tRNA(Leu) + 9 Trp-tRNA(Trp) + 15 Met-tRNA(Met) + 10 Cys-tRNA(Cys) + 15 His-tRNA(His) + 22 Tyr-tRNA(Tyr) + 45 Ala-tRNA(Ala) + 27 Asn-tRNA(Asn) + 11 Gln-tRNA(Gln) + 37 Gly-tRNA(Gly) + 30 Lys-tRNA(Lys) + 19 Phe-tRNA(Phe) + 30 Pro-tRNA(Pro) + 38 Ser-tRNA(Ser) + 39 Thr-tRNA(Thr) + 24 Asp-tRNA(Asp) + 24 s_0428 + 43 s_0748 -> 2178 H+ + 1089 ADP + 2178 phosphate + 1089 GDP + 30 tRNA(Val), cytoplasmic + 34 tRNA(Ile), cytoplasmic + 42 tRNA(Leu), cytoplasmic + 9 tRNA(Trp), cytoplasmic + 15 tRNA(Met), cytoplasmic + 10 tRNA(Cys), cytoplasmic + 15 tRNA(His), cytoplasmic + 22 tRNA(Tyr), cytoplasmic + 45 tRNA(Ala), cytoplasmic + 27 tRNA(Asn), cytoplasmic + 11 tRNA(Gln), cytoplasmic + 37 tRNA(Gly), cytoplasmic + 30 tRNA(Lys), cytoplasmic + 19 tRNA(Phe), cytoplasmic + 30 tRNA(Pro), cytoplasmic + 38 tRNA(Ser), cytoplasmic + 39 tRNA(Thr), cytoplasmic + 24 tRNA(Asp), cytoplasmic + KLMA 30719 peptide + 24 s_1583 + 43 s_1591 in the cytoplasm. r_KLMA_30719_peptide_translation, no gene assigned.